Glutathione metabolism in Pseudoalteromonas rubra
Subsystem of KBase model GCF_001482385.1, a genome-scale metabolic model of Pseudoalteromonas rubra. It holds 6 reactions and 16 genes.
The model file names no subsystems; reactions are grouped by the subsystem or pathway that their identifiers have in BiGG, VMH, KEGG or MetaCyc, so a group may be only a fragment of its pathway.

reaction | equation | compartment | EC | gene rule | PMID
rxn00351_c0: gamma-L-Glutamyl-L-cysteine:glycine ligase (ADP-forming) | ATP + Glycine + gamma-Glutamylcysteine => ADP + Phosphate + GSH + H+ | cytosol | 6.3.2.3 | AT705_RS15445 | -
rxn00205_c0: Glutathione:hydrogen-peroxide oxidoreductase | H2O2 + 2 GSH => 2 H2O + Oxidized glutathione | cytosol | 1.11.1.9 | AT705_RS15010 and AT705_RS08820 | -
rxn00086_c0: glutathione:NADP+ oxidoreductase | NADP + 2 GSH <=> NADPH + H+ + Oxidized glutathione | cytosol | 1.6.4.2, 1.8.1.7 | AT705_RS15200 | -
rxn00350_c0: glutathione gamma-glutamylaminopeptidase | H2O + GSH <=> L-Glutamate + Cys-Gly | cytosol | 2.3.2.2, 3.4.19.13 | AT705_RS02835 | -
rxn00646_c0: L-Glutamate:L-cysteine gamma-ligase (ADP-forming) | ATP + L-Glutamate + L-Cysteine => ADP + Phosphate + H+ + gamma-Glutamylcysteine | cytosol | 6.3.2.2 | AT705_RS06280 | -
rxn00650_c0: L-cysteinylglycine dipeptidase | H2O + Cys-Gly <=> Glycine + L-Cysteine | cytosol | 3.4.11.1, 3.4.11.2, 3.4.11.23 | (AT705_RS01070 and AT705_RS19045) or (AT705_RS01390 and AT705_RS15260) or AT705_RS05445 or AT705_RS01895 or AT705_RS21405 or AT705_RS04665 or (AT705_RS09335 and AT705_RS21370) or AT705_RS04665 | -